Pathway: 2-Oxocarboxylic acid metabolism - Staphylococcus ureilyticus
KEGG pathway sury01210
Organism: Staphylococcus ureilyticus (Prokaryotes > Bacteria > Bacilli > Staphylococcus)
The steps and any description are KEGG's general ones. This genome's genes are matched to them by orthology.
Class: Pathway map

## Valine/isoleucine biosynthesis, pyruvate => valine / 2-oxobutanoate => isoleucine (module M00019, complete in this genome)
1. Pyruvate => (S)-2-Acetolactate. (S)-2-Acetolactate + CO2 <=> 2 Pyruvate (R00226, EC 2.2.1.6). Catalysed by acetolactate synthase I/II/III large subunit: ilvB (MUA21_08535); acetolactate synthase I/III small subunit: ilvN (MUA21_08540).
2. (S)-2-Acetolactate <=> 3-Hydroxy-3-methyl-2-oxobutanoic acid (R05071, EC 1.1.1.86). Catalysed by ketol-acid reductoisomerase: ilvC (MUA21_08545).
3. 3-Hydroxy-3-methyl-2-oxobutanoic acid => (R)-2,3-Dihydroxy-3-methylbutanoate. (R)-2,3-Dihydroxy-3-methylbutanoate + NADP+ <=> 3-Hydroxy-3-methyl-2-oxobutanoic acid + NADPH + H+ (R04440, EC 1.1.1.86). Catalysed by ketol-acid reductoisomerase: ilvC.
* Alternative to steps 2-3: (S)-2-Acetolactate => (R)-2,3-Dihydroxy-3-methylbutanoate. (R)-2,3-Dihydroxy-3-methylbutanoate + NADP+ <=> (S)-2-Acetolactate + NADPH + H+ (R04439, EC 1.1.1.86). Catalysed by ketol-acid reductoisomerase: ilvC.
4. (R)-2,3-Dihydroxy-3-methylbutanoate => 3-Methyl-2-oxobutanoic acid. (R)-2,3-Dihydroxy-3-methylbutanoate <=> 3-Methyl-2-oxobutanoic acid + H2O (R04441, EC 4.2.1.9). Catalysed by dihydroxy-acid dehydratase: ilvD (MUA21_00705), ilvD (MUA21_08530).
5. 3-Methyl-2-oxobutanoic acid <=> L-Valine. L-Valine + 2-Oxoglutarate <=> 3-Methyl-2-oxobutanoic acid + L-Glutamate (R01214, EC 2.6.1.42). Catalysed by branched-chain amino acid aminotransferase: MUA21_01425.
6. New starting compound: 2-Oxobutanoate => (S)-2-Aceto-2-hydroxybutanoate. Pyruvate + 2-Oxobutanoate <=> (S)-2-Aceto-2-hydroxybutanoate + CO2 (R08648, EC 2.2.1.6). Catalysed by acetolactate synthase I/II/III large subunit: ilvB; acetolactate synthase I/III small subunit: ilvN.
7. (S)-2-Aceto-2-hydroxybutanoate <=> (R)-3-Hydroxy-3-methyl-2-oxopentanoate (R05069, EC 1.1.1.86). Catalysed by ketol-acid reductoisomerase: ilvC.
8. (R)-3-Hydroxy-3-methyl-2-oxopentanoate => (R)-2,3-Dihydroxy-3-methylpentanoate. (R)-2,3-Dihydroxy-3-methylpentanoate + NADP+ <=> (R)-3-Hydroxy-3-methyl-2-oxopentanoate + NADPH + H+ (R05068, EC 1.1.1.86). Catalysed by ketol-acid reductoisomerase: ilvC.
9. (R)-2,3-Dihydroxy-3-methylpentanoate => (S)-3-Methyl-2-oxopentanoic acid. (R)-2,3-Dihydroxy-3-methylpentanoate <=> (S)-3-Methyl-2-oxopentanoic acid + H2O (R05070, EC 4.2.1.9). Catalysed by dihydroxy-acid dehydratase: ilvD.
10. (S)-3-Methyl-2-oxopentanoic acid <=> L-Isoleucine. L-Isoleucine + 2-Oxoglutarate <=> (S)-3-Methyl-2-oxopentanoic acid + L-Glutamate (R02199, EC 2.6.1.42). Catalysed by branched-chain amino acid aminotransferase: MUA21_01425.

## Citrate cycle, first carbon oxidation, oxaloacetate => 2-oxoglutarate (module M00010, complete in this genome)
1. Oxaloacetate + Acetyl-CoA => Citrate. Citrate + CoA <=> Acetyl-CoA + H2O + Oxaloacetate (R00351, EC 2.3.3.1, 2.3.3.5). Catalysed by citrate synthase: MUA21_07165.
2. Citrate => Isocitrate. Citrate <=> cis-Aconitate + H2O (R01325, EC 4.2.1.3). Catalysed by aconitate hydratase: acnA (MUA21_05495). Then: Isocitrate <=> cis-Aconitate + H2O (R01900, EC 4.2.1.3). Catalysed by aconitate hydratase: acnA. Alternatively: Citrate <=> Isocitrate (R01324, EC 4.2.1.3). Catalysed by aconitate hydratase: acnA.
3. Isocitrate => 2-Oxoglutarate. Isocitrate + NADP+ <=> Oxalosuccinate + NADPH + H+ (R01899, EC 1.1.1.42). Catalysed by isocitrate dehydrogenase: icd (MUA21_07160). Then: Oxalosuccinate <=> 2-Oxoglutarate + CO2 (R00268, EC 1.1.1.42). Catalysed by isocitrate dehydrogenase: icd. Alternatively: Isocitrate + NADP+ <=> 2-Oxoglutarate + CO2 + NADPH + H+ (R00267, EC 1.1.1.42). Catalysed by isocitrate dehydrogenase: icd.

## Leucine biosynthesis, 2-oxoisovalerate => 2-oxoisocaproate (module M00432, complete in this genome)
1. 3-Methyl-2-oxobutanoic acid + Acetyl-CoA => alpha-Isopropylmalate. alpha-Isopropylmalate + CoA <=> Acetyl-CoA + 3-Methyl-2-oxobutanoic acid + H2O (R01213, EC 2.3.3.13). Catalysed by 2-isopropylmalate synthase: MUA21_08550.
2. alpha-Isopropylmalate => (2R,3S)-3-Isopropylmalate. alpha-Isopropylmalate <=> 2-Isopropylmaleate + H2O (R03968, EC 4.2.1.33). Catalysed by 3-isopropylmalate/(R)-2-methylmalate dehydratase large subunit: leuC (MUA21_08560); 3-isopropylmalate/(R)-2-methylmalate dehydratase small subunit: leuD (MUA21_08565). Then: (2R,3S)-3-Isopropylmalate <=> 2-Isopropylmaleate + H2O (R04001, EC 4.2.1.33). Catalysed by 3-isopropylmalate/(R)-2-methylmalate dehydratase large subunit: leuC; 3-isopropylmalate/(R)-2-methylmalate dehydratase small subunit: leuD.
3. (2R,3S)-3-Isopropylmalate => 4-Methyl-2-oxopentanoate. (2R,3S)-3-Isopropylmalate + NAD+ <=> (2S)-2-Isopropyl-3-oxosuccinate + NADH + H+ (R04426, EC 1.1.1.85). Catalysed by 3-isopropylmalate dehydrogenase: leuB (MUA21_08555). Then: 4-Methyl-2-oxopentanoate + CO2 <=> (2S)-2-Isopropyl-3-oxosuccinate (R01652). Non-enzymatic.

## Ornithine biosynthesis, glutamate => ornithine (module M00028, partly present)
1. L-Glutamate => N-Acetyl-L-glutamate. Acetyl-CoA + L-Glutamate <=> CoA + N-Acetyl-L-glutamate (R00259, EC 2.3.1.1). Catalysed by glutamate N-acetyltransferase / amino-acid N-acetyltransferase: argJ (MUA21_11550).
2. N-Acetyl-L-glutamate => N-Acetyl-L-glutamate 5-phosphate. ATP + N-Acetyl-L-glutamate <=> ADP + N-Acetyl-L-glutamate 5-phosphate (R02649, EC 2.7.2.8). Catalysed by acetylglutamate kinase: argB (MUA21_11545).
3. N-Acetyl-L-glutamate 5-phosphate => N-Acetyl-L-glutamate 5-semialdehyde. N-Acetyl-L-glutamate 5-semialdehyde + Orthophosphate + NADP+ <=> N-Acetyl-L-glutamate 5-phosphate + NADPH + H+ (R03443, EC 1.2.1.38). Catalysed by N-acetyl-gamma-glutamyl-phosphate reductase: argC (MUA21_11555).
4. N-Acetyl-L-glutamate 5-semialdehyde => N-Acetylornithine. Reaction R02283. No gene is listed for this step.
5. N-Acetylornithine => L-Ornithine. N-Acetylornithine + L-Glutamate <=> L-Ornithine + N-Acetyl-L-glutamate (R02282, EC 2.3.1.35). Catalysed by glutamate N-acetyltransferase / amino-acid N-acetyltransferase: argJ.

## Isoleucine biosynthesis, pyruvate => 2-oxobutanoate (module M00535, partly present)
1. Pyruvate => (R)-2-Methylmalate. Reaction R07399. No gene is listed for this step.
2. (R)-2-Methylmalate => 2-Methylmaleate. (R)-2-Methylmalate <=> 2-Methylmaleate + H2O (R03896, EC 4.2.1.35). Catalysed by 3-isopropylmalate/(R)-2-methylmalate dehydratase large subunit: leuC; 3-isopropylmalate/(R)-2-methylmalate dehydratase small subunit: leuD.
3. 2-Methylmaleate => D-erythro-3-Methylmalate. 2-Methylmaleate + H2O <=> D-erythro-3-Methylmalate (R03898, EC 4.2.1.35). Catalysed by 3-isopropylmalate/(R)-2-methylmalate dehydratase large subunit: leuC; 3-isopropylmalate/(R)-2-methylmalate dehydratase small subunit: leuD.
4. D-erythro-3-Methylmalate => 2-Oxobutanoate. 2-Oxobutanoate + CO2 + NADH + H+ <=> D-erythro-3-Methylmalate + NAD+ (R00994, EC 1.1.1.85). Catalysed by 3-isopropylmalate dehydrogenase: leuB.

## Further reactions
* L-Aspartate => 4-Phospho-L-aspartate. ATP + L-Aspartate <=> ADP + 4-Phospho-L-aspartate (R00480, EC 2.7.2.4). Catalysed by aspartate kinase: MUA21_05040, MUA21_05730.
* 4-Phospho-L-aspartate => L-Aspartate 4-semialdehyde. L-Aspartate 4-semialdehyde + Orthophosphate + NADP+ <=> 4-Phospho-L-aspartate + NADPH + H+ (R02291, EC 1.2.1.11). Catalysed by aspartate-semialdehyde dehydrogenase: MUA21_05735.
* 2-Oxoglutarate => Succinyl-CoA. 2 Reduced ferredoxin + Succinyl-CoA + CO2 + 2 H+ <=> 2 Oxidized ferredoxin + 2-Oxoglutarate + CoA (R01197, EC 1.2.7.11, 1.2.7.3). Catalysed by 2-oxoglutarate/2-oxoacid ferredoxin oxidoreductase subunit alpha: MUA21_04870; 2-oxoglutarate/2-oxoacid ferredoxin oxidoreductase subunit beta: MUA21_04875.
* 2-Oxoglutarate => Succinyl-CoA. 2-Oxoglutarate + CoA + NAD+ <=> Succinyl-CoA + CO2 + NADH + H+ (R08549, EC 1.2.1.105). Catalysed by 2-oxoglutarate dehydrogenase E1 component: MUA21_05870; dihydrolipoyl dehydrogenase: lpdA (MUA21_03985), lpdA (MUA21_06320); 2-oxoglutarate dehydrogenase E2 component (dihydrolipoamide succinyltransferase): sucB (MUA21_05865).
* 2-Oxoadipate => Glutaryl-CoA. 2-Oxoadipate + CoA + NAD+ <=> Glutaryl-CoA + CO2 + NADH + H+ (R01933, EC 1.2.1.-). Catalysed by dihydrolipoyl dehydrogenase: lpdA; 2-oxoglutarate dehydrogenase E2 component (dihydrolipoamide succinyltransferase): sucB.
* Pyruvate => Acetyl-CoA. Pyruvate + CoA + NAD+ <=> Acetyl-CoA + CO2 + NADH + H+ (R00209, EC 1.2.1.104). Catalysed by pyruvate dehydrogenase E1 component subunit alpha: pdhA (MUA21_03970); pyruvate dehydrogenase E1 component subunit beta: MUA21_03975; dihydrolipoyl dehydrogenase: lpdA; pyruvate dehydrogenase E2 component (dihydrolipoyllysine-residue acetyltransferase): MUA21_03980.
* Pyruvate => Acetyl-CoA. 2 Reduced ferredoxin + Acetyl-CoA + CO2 + 2 H+ <=> 2 Oxidized ferredoxin + Pyruvate + CoA (R01196, EC 1.2.7.11). Catalysed by 2-oxoglutarate/2-oxoacid ferredoxin oxidoreductase subunit alpha: MUA21_04870; 2-oxoglutarate/2-oxoacid ferredoxin oxidoreductase subunit beta: MUA21_04875.
* (S)-2-Acetolactate => (R)-Acetoin. (S)-2-Acetolactate <=> (R)-Acetoin + CO2 (R02948, EC 4.1.1.5). Catalysed by acetolactate decarboxylase: budA (MUA21_10715).
* 3-Methyl-2-oxobutanoic acid => 2-Methylpropanoyl-CoA. 3-Methyl-2-oxobutanoic acid + CoA + NAD+ <=> 2-Methylpropanoyl-CoA + CO2 + NADH + H+ (R01210, EC 1.2.1.25). Catalysed by 2-oxoisovalerate dehydrogenase E1 component subunit alpha: MUA21_06315; 2-oxoisovalerate dehydrogenase E1 component subunit beta: MUA21_06310; dihydrolipoyl dehydrogenase: lpdA; 2-oxoisovalerate dehydrogenase E2 component (dihydrolipoyl transacylase): MUA21_06305.
* 2-Oxobutanoate <=> (S)-2-Aminobutanoate. (S)-2-Aminobutanoate + 2-Oxoglutarate <=> 2-Oxobutanoate + L-Glutamate (R10991, EC 2.6.1.42). Catalysed by branched-chain amino acid aminotransferase: MUA21_01425.
* (S)-3-Methyl-2-oxopentanoic acid => (S)-2-Methylbutanoyl-CoA. (S)-3-Methyl-2-oxopentanoic acid + CoA + NAD+ <=> (S)-2-Methylbutanoyl-CoA + CO2 + NADH + H+ (R03171, EC 1.2.1.25). Catalysed by 2-oxoisovalerate dehydrogenase E1 component subunit alpha: MUA21_06315; 2-oxoisovalerate dehydrogenase E1 component subunit beta: MUA21_06310; dihydrolipoyl dehydrogenase: lpdA; 2-oxoisovalerate dehydrogenase E2 component (dihydrolipoyl transacylase): MUA21_06305.
* alpha-Isopropylmalate => (2R,3S)-3-Isopropylmalate. (2R,3S)-3-Isopropylmalate <=> alpha-Isopropylmalate (R10170, EC 4.2.1.33). Catalysed by 3-isopropylmalate/(R)-2-methylmalate dehydratase large subunit: leuC; 3-isopropylmalate/(R)-2-methylmalate dehydratase small subunit: leuD.
* (2R,3S)-3-Isopropylmalate => 4-Methyl-2-oxopentanoate. (2R,3S)-3-Isopropylmalate + NAD+ <=> 4-Methyl-2-oxopentanoate + CO2 + NADH + H+ (R10052, EC 1.1.1.85). Catalysed by 3-isopropylmalate dehydrogenase: leuB.
* 4-Methyl-2-oxopentanoate <=> L-Leucine. L-Leucine + 2-Oxoglutarate <=> 4-Methyl-2-oxopentanoate + L-Glutamate (R01090, EC 2.6.1.42). Catalysed by branched-chain amino acid aminotransferase: MUA21_01425.
* 4-Methyl-2-oxopentanoate => 3-Methylbutanoyl-CoA. 4-Methyl-2-oxopentanoate + CoA + NAD+ <=> 3-Methylbutanoyl-CoA + CO2 + NADH + H+ (R01651, EC 1.2.1.25). Catalysed by 2-oxoisovalerate dehydrogenase E1 component subunit alpha: MUA21_06315; 2-oxoisovalerate dehydrogenase E1 component subunit beta: MUA21_06310; dihydrolipoyl dehydrogenase: lpdA; 2-oxoisovalerate dehydrogenase E2 component (dihydrolipoyl transacylase): MUA21_06305.
* 2-(2'-Methylthio)ethylmalic acid <=> 3-(2'-Methylthio)ethylmalic acid (R08620, EC 4.2.1.170). Catalysed by 3-isopropylmalate/(R)-2-methylmalate dehydratase large subunit: leuC.
* Links 2-Oxo-5-methylthiopentanoic acid and Homomethionine. 2-Oxo-5-methylthiopentanoic acid + L-Amino acid <=> Homomethionine + 2-Oxo acid (R08622, EC 2.6.1.-). Catalysed by branched-chain amino acid aminotransferase: MUA21_01425.
* 2-(3'-Methylthio)propylmalic acid <=> 3-(3'-Methylthio)propylmalic acid (R08624, EC 4.2.1.170). Catalysed by 3-isopropylmalate/(R)-2-methylmalate dehydratase large subunit: leuC.
* Links 2-Oxo-6-methylthiohexanoic acid and Dihomomethionine. 2-Oxo-6-methylthiohexanoic acid + L-Amino acid <=> Dihomomethionine + 2-Oxo acid (R08626, EC 2.6.1.-). Catalysed by branched-chain amino acid aminotransferase: MUA21_01425.
* 2-(4'-Methylthio)butylmalic acid <=> 3-(4'-Methylthio)butylmalic acid (R08628, EC 4.2.1.170). Catalysed by 3-isopropylmalate/(R)-2-methylmalate dehydratase large subunit: leuC.
* 2-(5'-Methylthio)pentylmalic acid <=> 3-(5'-Methylthio)pentylmalic acid (R08634, EC 4.2.1.170). Catalysed by 3-isopropylmalate/(R)-2-methylmalate dehydratase large subunit: leuC.
* 2-(6'-Methylthio)hexylmalic acid <=> 3-(6'-Methylthio)hexylmalic acid (R08641, EC 4.2.1.170). Catalysed by 3-isopropylmalate/(R)-2-methylmalate dehydratase large subunit: leuC.
* 2-(7'-Methylthio)heptylmalic acid <=> 3-(7'-Methylthio)heptylmalic acid (R08645, EC 4.2.1.170). Catalysed by 3-isopropylmalate/(R)-2-methylmalate dehydratase large subunit: leuC.

## Modules complete in this genome
* Valine/isoleucine biosynthesis, pyruvate => valine / 2-oxobutanoate => isoleucine (M00019)
* Citrate cycle, first carbon oxidation, oxaloacetate => 2-oxoglutarate (M00010)
* Citrate cycle, second carbon oxidation, 2-oxoglutarate => oxaloacetate (M00011)
* Leucine biosynthesis, 2-oxoisovalerate => 2-oxoisocaproate (M00432)
* Pyruvate oxidation, pyruvate => acetyl-CoA (M00307)
